# Cardiolipin Biosynthesis CL(10:0/12:0/15:0/16:0) (SMP0176521, PW178213)

Organism: Homo sapiens
Category: Metabolic

## Reactions among these elements
1. Dihydroxyacetone phosphate + NADH => Glycerol 3-phosphate + NAD; catalyst: Glycerol-3-phosphate dehydrogenase [NAD(+)], cytoplasmic (GPD1)
2. Decanoyl-CoA + Glycerol 3-phosphate => Coenzyme A + LysoPA(10:0/0:0); catalyst: Glycerol-3-phosphate acyltransferase (GPAM), glycerol-3-phosphate acyltransferase
3. LysoPA(10:0/0:0) + Lauroyl-CoA => Coenzyme A + PA(10:0/12:0); catalyst: 1-Acyl-sn-glycerol-3-phosphate acyltransferase epsilon

## Proteins
Glycerol-3-phosphate dehydrogenase [NAD(+)], cytoplasmic (GPD1, P21695); 1-Acyl-sn-glycerol-3-phosphate acyltransferase epsilon (AGPAT5, Q9NUQ2); Phosphatidate cytidylyltransferase 2 (CDS2, O95674); CDP-diacylglycerol--glycerol-3-phosphate 3-phosphatidyltransferase, mitochondrial (PGS1, Q32NB8); Phosphatidylglycerophosphatase and protein-tyrosine phosphatase 1 (PTPMT1, Q8WUK0); Cardiolipin synthase (CRLS1, Q9UJA2); Glycerol-3-phosphate acyltransferase

## Genes in the diagram
GPAM

## Metabolites
CDP-DG(10:0/12:0); CDP-DG(15:0/16:0); Coenzyme A; Cytidine monophosphate; Cytidine triphosphate; Decanoyl-CoA; Dihydroxyacetone phosphate; Glycerol 3-phosphate; Hydrogen Ion; Lauroyl-CoA; LysoPA(10:0/0:0); NAD; NADH; PA(10:0/12:0); PG(16:0/16:0); PGP(10:0/12:0); Phosphate; Pyrophosphate; Water

## Description
Cardiolipin (CL) is an important component of the inner mitochondrial membrane where it constitutes about 20% of the total lipid composition. It is essential for the optimal function of numerous enzymes that are involved in mitochondrial energy metabolism (Wikipedia). Cardiolipin biosynthesis occurs mainly in the mitochondria, but there also exists an alternative synthesis route for CDP-diacylglycerol that takes place in the endoplasmic reticulum. This second route may supplement this pathway. All membrane-localized enzymes are coloured dark green in the image. First, dihydroxyacetone phosphate (or glycerone phosphate) from glycolysis is used by the cytosolic enzyme glycerol-3-phosphate dehydrogenase [NAD(+)] to synthesize sn-glycerol 3-phosphate. Second, the mitochondrial outer membrane enzyme glycerol-3-phosphate acyltransferase esterifies an acyl-group to the sn-1 position of sn-glycerol 3-phosphate to form 1-acyl-sn-glycerol 3-phosphate (lysophosphatidic acid or LPA). Third, the enzyme 1-acyl-sn-glycerol-3-phosphate acyltransferase converts LPA into phosphatidic acid (PA or 1,2-diacyl-sn-glycerol 3-phosphate) by esterifying an acyl-group to the sn-2 position of the glycerol backbone. PA is then transferred to the inner mitochondrial membrane to continue cardiolipin synthesis. Fourth, magnesium-dependent phosphatidate cytidylyltransferase catalyzes the conversion of PA into CDP-diacylglycerol. Fifth, CDP-diacylglycerol--glycerol-3-phosphate 3-phosphatidyltransferase synthesizes phosphatidylglycerophosphate (PGP). Sixth, phosphatidylglycerophosphatase and protein-tyrosine phosphatase dephosphorylates PGP to form phosphatidylglycerol (PG). Last, cardiolipin synthase catalyzes the synthesis of cardiolipin by transferring a phosphatidyl group from a second CDP-diacylglycerol to PG. It requires a divalent metal cation cofactor.

## References
PMID 16678169, PMID 21173190, PMID 22409430, PMID 16460752, PMID 24549054, PMID 7772607, PMID 14702039, PMID 17974005